One subsystem of SRR9222442.asm1 (Gibbons-Lab/2021_microbiome_course_data), a genome-scale metabolic model of an organism or community that the file does not name: 10 reactions and 10 genes.
The model file names no subsystems; reactions are grouped by the subsystem or pathway that their identifiers have in BiGG, VMH, KEGG or MetaCyc, so a group may be only a fragment of its pathway.

- Acetyl-CoA + Decanoyl CoA ⇌ 3-Oxododecanoyl-CoA + CoA in the cytosol. Acetyl CoA C acyltransferase  decanoyl CoA (EC 2.3.1.16), encoded by k141_85_55.
- Acetyl-CoA + Dodecanoyl CoA n C120CoA ⇌ 3-Oxotetradecanoyl-CoA + CoA in the cytosol. Acetyl CoA C acyltransferase  dodecanoyl CoA, encoded by k141_85_55.
- 2 2-Methylbutanoyl-CoA + O2 → 2 Trans-2-Methylbut-2-enoyl-CoA + 2 H2O in the cytosol. Acyl CoA dehydrogenase  2 methylbutnoyl CoA (EC 1.3.99.2), encoded by k141_2_60 or k141_436_34.
- Decanoyl CoA + NAD+ ⇌ Trans-Dec-2-enoyl-CoA + H+ + NADH in the cytosol. Acyl CoA dehydrogenase  decanoyl CoA (EC 1.3.99.3), encoded by k141_2_60.
- Dodecanoyl CoA n C120CoA + NAD+ ⇌ H+ + NADH + Trans Dodec 2 enoyl CoA in the cytosol. Acyl CoA dehydrogenase  dodecanoyl CoA, encoded by k141_2_60.
- (S)-3-Hydroxydodecanoyl-CoA ⇌ H2O + Trans Dodec 2 enoyl CoA in the cytosol. 3 hydroxyacyl CoA dehydratase  3 hydroxydodecanoyl CoA (EC 4.2.1.17, 4.2.1.74), encoded by k141_2_76.
- NAD+ + Palmitoyl-CoA (n-C16:0CoA) ⇌ H+ + Trans-Hexadec-2-enoyl-CoA + NADH in the cytosol. Acyl-CoA dehydrogenase (hexadecanoyl-CoA), encoded by k141_2_60 or k141_436_34.
- S 3 Hydroxybutyryl CoA ⇌ Crotonoyl-CoA + H2O in the cytosol. 3 hydroxyacyl CoA dehydratase  3 hydroxybutanoyl CoA (EC 4.2.1.150, 4.2.1.17, 4.2.1.55), encoded by k141_2_76.
- 3-Hydroxy-2-methylpropanoate + NAD+ → H+ + S Methylmalonate semialdehyde + NADH in the cytosol. 3 hydroxyacyl CoA dehydrogenase, no gene assigned.
- Acetyl-CoA + 17 H+ + 6 Malonyl CoA + 12 NADPH → 6 CO2 + 7 CoA + 5 H2O + 12 NADP+ + Tetradecanoate (n-C14:0) in the cytosol. B-ketoacyl synthetase (n-C14:0) (EC 2.3.1.41), encoded by (k141_47_155 and k141_681_207 and k141_681_209 and k141_681_210 and k141_681_211) or (k141_645_343 and k141_681_207 and k141_681_209 and k141_681_210 and k141_681_211).

Genes: k141_85_55, k141_2_60, k141_436_34, k141_2_76, k141_47_155, k141_681_207, k141_681_209, k141_681_210, k141_681_211, k141_645_343

Subsystem: Lipids